universe_draft (cdanielmachado/carveme): Methionine Metabolism
Organism: an organism or community that the file does not name
53 reactions.
The model file names no subsystems; reactions are grouped by the subsystem or pathway that their identifiers have in BiGG, VMH, KEGG or MetaCyc, so a group may be only a fragment of its pathway.

- 2,3-diketo-5-methylthio-1-phosphopentane <-> 2-Hydroxy-3-keto-5-methylthiopentenyl-1-phosphate in the cytosol. 2;3-diketo-5-methylthiopentyl-1-phosphate enolase (EC 3.1.3.77, 5.3.2.5), no gene assigned.
- H2O + 2-Hydroxy-3-keto-5-methylthiopentenyl-1-phosphate <-> Phosphate + 1,2-Dihydroxy-5-(methylthio)pent-1-en-3-one in the cytosol. 2-hydroxy-3-keto-5-methylthiopentenyl-1-phosphate phosphatase (EC 3.1.3.87), no gene assigned.
- O2 + 1,2-Dihydroxy-5-(methylthio)pent-1-en-3-one <-> Formate + H+ + Carbon monoxide + 3-methylthiopropionate in the cytosol. Acireductone dioxygenase (EC 1.13.11.53), no gene assigned.
- H2O + O2 + 2,3-diketo-5-methylthio-1-phosphopentane <-> Formate + 2 H+ + Phosphate + Carbon monoxide + 3-(methylthio)propionate in the cytosol. 2,3-diketo-5-methylthio-1-phosphopentane degradation reaction 2, no gene assigned.
- O2 + 1,2-Dihydroxy-5-(methylthio)pent-1-en-3-one <-> Formate + H+ + 4-Methylthio-2-oxobutanoate in the cytosol. Acireductone dioxygenase (EC 1.13.11.54), no gene assigned.
- L-Glutamate + 4-Methylthio-2-oxobutanoate <-> 2-Oxoglutarate + H+ + L-Methionine in the cytosol. Methionine transaminase (EC 2.6.1.57), no gene assigned.
- O Acetyl L homoserine + Methanethiol <-> Acetate + H+ + L-Methionine in the cytosol. O acetylhomoserine  thiol  lyase (EC 2.5.1.49), no gene assigned.
- Hydrogen sulfide + O Acetyl L homoserine <-> Acetate + H+ + L-Homocysteine in the cytosol. O acetylhomoserine  thiol  lyase (EC 2.5.1.49), no gene assigned.
- L-Cysteine + O Acetyl L homoserine <-> Acetate + L-Cystathionine + H+ in the cytosol. Metb1 (EC 2.5.1.48), no gene assigned.
- L-Cystathionine + H2O <-> 2-Oxobutanoate + L-Cysteine + Ammonium in the cytosol. Cystathionine g lyase (EC 4.4.1.1), no gene assigned.
- H2O + L-Methionine <-> 2-Oxobutanoate + Ammonium + Methanethiol in the cytosol. Methionine g lyase (EC 4.4.1.11), no gene assigned.
- H2O + O-Succinyl-L-homoserine <-> 2-Oxobutanoate + H+ + Ammonium + Succinate in the cytosol. O succinylhomoserine lyase  elimination   reversible (EC 4.2.99.9), no gene assigned.
- L-Cysteine + O-Succinyl-L-homoserine <-> L-Cystathionine + H+ + Succinate in the cytosol. O-succinylhomoserine lyase (L-cysteine) (EC 2.5.1.48), no gene assigned.
- L-Cystathionine + H2O <-> L-Homocysteine + Ammonium + Pyruvate in the cytosol. Cystathionine b-lyase (EC 4.4.1.8), no gene assigned.
- S-Adenosyl-L-homocysteine + H2O <-> Adenosine + L-Homocysteine in the cytosol. Adenosylhomocysteinase (EC 3.3.1.1), no gene assigned.
- L-Homocysteine + L-Serine <-> L-Cystathionine + H2O in the cytosol. Cystathionine beta synthase (EC 4.2.1.22), no gene assigned.
- S-Adenosyl-L-methionine + L-Homocysteine <-> S-Adenosyl-L-homocysteine + H+ + L-Methionine in the cytosol. Homocysteine S-methyltransferase (EC 2.1.1.10), no gene assigned.
- S-Adenosyl-L-homocysteine + H2O <-> Adenine + S-Ribosyl-L-homocysteine in the cytosol. S-adenosylhomocysteine nucleosidase (EC 3.2.2.9), no gene assigned.
- S-Ribosyl-L-homocysteine <-> 4,5-dihydroxy-2,3-pentanedione + L-Homocysteine in the cytosol. S-ribosylhomocysteine cleavage enzyme (EC 4.4.1.21), no gene assigned.
- 4,5-dihydroxy-2,3-pentanedione <-> H2O + 4-hydroxy-5-methyl-3(2H)-furanone in the cytosol. 4,5-dihydroxy-2,3-pentanedione cyclization (spontaneous), no gene assigned.
- 4,5-dihydroxy-2,3-pentanedione <-> (2R,4S)-2-methyl-2,4-dihydroxydihydrofuran-3-one in the cytosol. 4,5-dihydroxy-2,3-pentanedione cyclization (spontaneous), no gene assigned.
- H2O + (2R,4S)-2-methyl-2,4-dihydroxydihydrofuran-3-one <-> (2R,4S)-2-methyl-2,3,3,4-tetrahydroxytetrahydrofuran in the cytosol. (2R,4S)-2-methyl-2,3,3,4-tetrahydroxytetrahydrofuran synthesis (spontaneous), no gene assigned.
- L-Homocysteine + S-Methyl-L-methionine <-> H+ + 2 L-Methionine in the cytosol. Homocysteine Methyltransferase (EC 2.1.1.10), no gene assigned.
- ATP + H2O + L-Methionine <-> S-Adenosyl-L-methionine + Phosphate + Diphosphate in the cytosol. Methionine adenosyltransferase (EC 2.5.1.6), no gene assigned.
- S-Adenosyl-L-methionine <-> 5-Methylthioadenosine + H+ + 1-Aminocyclopropane-1-carboxylate in the cytosol. 1-aminocyclopropane-1-carboxylate synthase (EC 4.4.1.14), no gene assigned.
- S-Adenosyl-L-methionine + Band membrane protein (universal, erythrocyte -> 2.1,3,4.1) <-> S-Adenosyl-L-homocysteine + H+ + Band membrane protein (methylated, universal, erythrocyte -> 2.1,3,4.1) in the cytosol. Band membrane protein-methyltransferase, no gene assigned.
- S-Adenosyl-L-methionine + Cytosine <-> S-Adenosyl-L-homocysteine + H+ + 5-Methylcytosine in the cytosol. Cytosine 5 methyltransferase (EC 2.1.1.37), no gene assigned.
- S-Adenosyl-L-methionine + 2 3 Carboxy 3 aminopropyl L histidine <-> S-Adenosyl-L-homocysteine + H+ + 2 3 Carboxy 3 methylammonio propyl L histidine in the cytosol. Diphthine synthase (EC 2.1.1.98), no gene assigned.
- H2O + L-Methionine + O2 <-> Hydrogen peroxide + Ammonium + 2-keto-4-methylthiobutyrate in the cytosol. L-Methionine oxidase (EC 1.4.3.2), no gene assigned.
- O2 + 1 2 dihydroxy 3 keto 5 methylthiopentene <-> Formate + 2-keto-4-methylthiobutyrate in the cytosol. 1 2 dihydroxy 3 keto 5 methylthiopentene dioxygenase  2 keto 4 methylthiobutyrate, no gene assigned.
- Hydrogen peroxide + L-Methionine <-> H2O + L-Methionine Sulfoxide in the cytosol. Methionine oxidation (spontaneous), no gene assigned.
- L-Methionine Sulfoxide + Reduced thioredoxin <-> H2O + L-Methionine + Oxidized thioredoxin in the cytosol. L-methionine-S-oxide reductase (EC 1.8.4.14), no gene assigned.
- Hydrogen peroxide + L-Methionine <-> H2O + L-methionine-R-sulfoxide in the cytosol. Methionine oxidation 2 (spontaneous), no gene assigned.
- L-methionine-R-sulfoxide + Reduced thioredoxin <-> H2O + L-Methionine + Oxidized thioredoxin in the cytosol. L-methionine-R-sulfoxide reductase (EC 1.8.4.14), no gene assigned.
- 5-Methyltetrahydrofolate + L-Homocysteine <-> H+ + L-Methionine + 5,6,7,8-Tetrahydrofolate in the cytosol. Methionine synthase (EC 2.1.1.13), no gene assigned.
- 5-Methyltetrahydrofolate + L-Homocysteine <-> L-Methionine + 5,6,7,8-Tetrahydrofolate in the cytosol. METS (EC 2.1.1.13), no gene assigned.
- L-Homocysteine + 5 Methyltetrahydropteroyltri L glutamate C25H36N8O12 <-> L-Methionine + Tetrahydropteroyltri L glutamate C24H34N8O12 in the cytosol. 5 methyltetrahydropteroyltriglutamate homocysteine S methyltransferase (EC 2.1.1.14), no gene assigned.
- Hydrogen sulfide + O-Succinyl-L-homoserine <-> L-Homocysteine + Succinate in the cytosol. O succinylhomoserine lyase  H2S (EC 2.5.1.-, 2.5.1.48), no gene assigned.
- Hydrogen sulfide + O-Succinyl-L-homoserine <-> H+ + L-Homocysteine + Succinate in the cytosol. O-succinylhomoserine lyase (H2S) (EC 2.5.1.48), no gene assigned.
- 2,3-diketo-5-methylthio-1-phosphopentane <-> H+ + 2-Hydroxy-3-keto-5-methylthiopentenyl-1-phosphate in the cytosol. Acireductone synthase (EC 3.1.3.77, 5.3.2.5), no gene assigned.
- S-Adenosyl-L-homocysteine + H2O <-> Adenosine + L-Homocysteine in the mitochondria. Adenosylhomocysteinase, mitochondria (EC 3.3.1.1), no gene assigned.
- H+ + L-Homocysteine + 5 Methyltetrahydropteroyltri L glutamate C25H36N8O12 <-> L-Methionine + Tetrahydropteroyltri L glutamate C24H34N8O12 in the mitochondria. 5-methyltetrahydropteroyltriglutamate---homocysteine S-methyltransferase (EC 2.1.1.14), no gene assigned.
- ATP + H2O + L-Methionine <-> S-Adenosyl-L-methionine + H+ + Phosphate + Diphosphate in the mitochondria. Methionine adenosyltransferase, mitochondria (EC 2.5.1.6), no gene assigned.
- O Acetyl L homoserine + Reduced thioredoxin + Thiosulfate <-> Acetate + H+ + L-Homocysteine + Sulfite + Oxidized thioredoxin in the chloroplast. O-acetyl-L-homoserine acetate-lyase (EC 2.5.1.49), no gene assigned.
- O Acetyl L homoserine + Hydrogen sulfide <-> Acetate + L-Homocysteine in the chloroplast. O-acetyl-L-homoserine:hydrogen sulfide S-(3-amino-3-carboxypropyl)transferase (EC 2.5.1.49), no gene assigned.
- O Acetyl L homoserine + L-Cysteine <-> Acetate + L-Cystathionine + H+ in the chloroplast. O-Acetyl-L-homoserine succinate-lyase (EC 2.5.1.48), no gene assigned.
- L-Cystathionine + H2O <-> L-Homocysteine + Ammonium + Pyruvate in the chloroplast. Cystathionine beta-lyase (EC 4.4.1.8), no gene assigned.
- L-Cysteine + O-Phospho-L-homoserine <-> L-Cystathionine + Phosphate in the chloroplast. Cystathione synthase (EC 2.5.1, 2.5.1.48), no gene assigned.
- L-Cystathionine + H2O <-> L-Homocysteine + Ammonium + Pyruvate in the peroxisome/glyoxysome. Cystathione b lyase  peroxisomal (EC 4.4.1.8), no gene assigned.
- S-Adenosyl-L-methionine + DNA cytosine <-> H+ + S-Adenosyl-L-homocysteine + DNA 5-methylcytosine in the nucleus. DNA (cytosine-5-)-methyltransferase (EC 2.1.1.37), no gene assigned.
- S-Adenosyl-L-methionine + DNA <-> H+ + S-Adenosyl-L-homocysteine + DNA 5-methylcytosine in the nucleus. DNA (cytosine-5-)-methyltransferase, nucleus (EC 2.1.1.37), no gene assigned.
- Acetyl-CoA + L-Homoserine <-> CoA + O Acetyl L homoserine in the cytosol. Homoserine O trans acetylase (EC 2.3.1.31), no gene assigned.
- L-Homoserine + Succinyl-CoA <-> CoA + O-Succinyl-L-homoserine in the cytosol. Homoserine O-succinyltransferase (EC 2.3.1.46), no gene assigned.